Pathway: Propanoate metabolism - Paenibacillus sp. Cedars
KEGG pathway pacu00640
Organism: Paenibacillus sp. Cedars (Prokaryotes > Bacteria > Bacilli > Paenibacillus)
Derived from the reference map by orthology, which does not show that the pathway is active here.
Only part of this genome's gene assignments is listed here.
Class: Metabolism > Carbohydrate metabolism

Reactions
  Propanoyl phosphate <=> Propanoyl-CoA. Propanoyl-CoA + Orthophosphate <=> Propanoyl phosphate + CoA (R00921, EC 2.3.1.8). Catalysed by putative phosphotransacetylase: B9D94_10245.
